# De Novo Triacylglycerol Biosynthesis TG(16:1(9Z)/16:1(9Z)/22:1(13Z)) (SMP0089502, PW090522)

Organism: Rattus norvegicus
Category: Metabolic

## Description
A triglyceride (TG, triacylglycerol, TAG, or triacylglyceride) is an ester derived from glycerol and three fatty acids. Triglycerides are the main constituents of body fat in humans and other animals, as well as vegetable fat. They are also present in the blood to enable the bidirectional transference of adipose fat and blood glucose from the liver, and are a major component of human skin oils (Wikipedia). De novo biosynthesis of triglycerides is also known as the phosphatidic acid pathway, and it is mainly associated with the liver and adipose tissue. All membrane-localized enzymes are coloured dark green in the image. First, dihydroxyacetone phosphate (or glycerone phosphate) from glycolysis is used by the cytosolic enzyme glycerol-3-phosphate dehydrogenase [NAD(+)] to synthesize sn-glycerol 3-phosphate. Second, the mitochondrial outer membrane enzyme glycerol-3-phosphate acyltransferase esterifies an acyl-group to the sn-1 position of sn-glycerol 3-phosphate to form 1-acyl-sn-glycerol 3-phosphate (lysophosphatidic acid or LPA). The next three steps are localized to the endoplasmic reticulum membrane. The enzyme 1-acyl-sn-glycerol-3-phosphate acyltransferase converts LPA into phosphatidic acid (1,2-diacyl-sn-glycerol 3-phosphate) by esterifying an acyl-group to the sn-2 position of the glycerol backbone. Next, magnesium-dependent phosphatidate phosphatase catalyzes the conversion of phosphatidic acid into diacylglycerol. Last, the enzyme diacylglycerol O-acyltransferase synthesizes triacylglycerol from diacylglycerol and a fatty acyl-CoA.

## Proteins
Glycerol-3-phosphate dehydrogenase [NAD(+)] (Gpd1l, D3ZAP9); Glycerol-3-phosphate acyltransferase 2, mitochondrial (Gpat2, D3ZI76); 1-acylglycerol-3-phosphate O-acyltransferase 1; Lipin 2; Diacylglycerol O-acyltransferase 1 (Dgat1, Q9ERM3)

## Metabolites
Coenzyme A; DG(16:1(9Z)/16:1(9Z)/0:0); Dihydroxyacetone phosphate; Erucoyl-CoA; Glycerol 3-phosphate; Hydrogen Ion; LPA(16:1(9Z)/0:0); NAD; NADH; PA(16:1(9Z)/16:1(9Z)); Palmitoleyl-CoA; Phosphate; TG(16:1(9Z)/16:1(9Z)/22:1(13Z)); Water

## Steps
1. NADH + Dihydroxyacetone phosphate + Hydrogen Ion => NAD + Glycerol 3-phosphate; catalysed by Glycerol-3-phosphate dehydrogenase [NAD(+)], cytoplasmic (Gpd1l)
2. Palmitoleyl-CoA + Glycerol 3-phosphate => Coenzyme A + LPA(16:1(9Z)/0:0); catalysed by Glycerol-3-phosphate acyltransferase 2, mitochondrial (Gpat2)
3. Transport: LPA(16:1(9Z)/0:0) [Mitochondrial Outer Membrane] => LPA(16:1(9Z)/0:0) [Endoplasmic Reticulum Membrane]
4. LPA(16:1(9Z)/0:0) + Palmitoleyl-CoA => Coenzyme A + PA(16:1(9Z)/16:1(9Z)); catalysed by 1-acylglycerol-3-phosphate O-acyltransferase 1
5. Water + PA(16:1(9Z)/16:1(9Z)) => DG(16:1(9Z)/16:1(9Z)/0:0) + Phosphate; catalysed by Lipin 2
6. DG(16:1(9Z)/16:1(9Z)/0:0) + Erucoyl-CoA => Coenzyme A + TG(16:1(9Z)/16:1(9Z)/22:1(13Z)); catalysed by Diacylglycerol O-acyltransferase (Dgat1)

## Linked pathways
Glycolysis via Dihydroxyacetone phosphate